A KEGG organism pathway
Organism: Cupriavidus sp. P-10 (Prokaryotes > Bacteria > Betaproteobacteria > Cupriavidus)
Derived from the reference map by orthology, which does not show that the pathway is active here.
Only part of this genome's gene assignments is listed here.

Reaction sequence 1:
1. D-Glucose 1-phosphate => dTDP-glucose. dTTP + D-Glucose 1-phosphate <=> Diphosphate + dTDP-glucose (R02328, EC 2.7.7.24). Catalysed by glucose-1-phosphate thymidylyltransferase: rfbA (CTP10_R25720).
2. dTDP-glucose => dTDP-4-oxo-6-deoxy-D-glucose. dTDP-glucose <=> dTDP-4-oxo-6-deoxy-D-glucose + H2O (R06513, EC 4.2.1.46). Catalysed by dTDP-glucose 4,6-dehydratase: rfbB (CTP10_R25740).
3. dTDP-4-oxo-6-deoxy-D-glucose <=> dTDP-4-dehydro-beta-L-rhamnose (R06514, EC 5.1.3.13). Catalysed by dTDP-4-dehydrorhamnose 3,5-epimerase: rfbC (CTP10_R25710).
4. dTDP-4-dehydro-beta-L-rhamnose => dTDP-L-rhamnose. dTDP-L-rhamnose + NADP+ <=> dTDP-4-dehydro-beta-L-rhamnose + NADPH + H+ (R02777, EC 1.1.1.133). Catalysed by dTDP-4-dehydrorhamnose reductase: rfbD (CTP10_R25730).

Further reactions:
D-Glucose => D-Glucose 6-phosphate. ATP + D-Glucose <=> ADP + D-Glucose 6-phosphate (R00299, EC 2.7.1.2). Catalysed by glucokinase: glk (CTP10_R60140).

This pathway is Streptomycin biosynthesis - Cupriavidus sp. P-10.
KEGG pathway cupp00521
Class: Metabolism > Biosynthesis of other secondary metabolites

Modules complete in this genome:
dTDP-L-Rha biosynthesis, Glc-1P => dTDP-L-Rha (M00793)
